AGORA 1.03 Solobacterium moorei F0204: Glycine, serine, alanine, and threonine metabolism
Organism: Solobacterium moorei F0204
11 reactions and 12 genes.

1. aspartate kinase, irreversible (ASPKi)
   L-aspartate(1-) + ATP => 4-Phospho-L-aspartate + ADP  (cytosol)
   Genes: 706433.3.peg.1889

2. aspartate-semialdehyde dehydrogenase (ASAD), EC 1.2.1.11
   L-Aspartate 4-semialdehyde + NADP+ + phosphate <=> 4-Phospho-L-aspartate + H+ + NADPH  (cytosol)
   Genes: 706433.3.peg.1890

3. choline dehydrogenase (CHOLD), EC 1.1.1, 1.1.1.1
   Choline + NAD+ => betaine aldehyde + H+ + NADH  (cytosol)
   Genes: g.3055.peg.939 or g.3055.peg.178 or g.3055.peg.654

4. glycine cleavage complex (GCCb), EC 2.1.2.10
   S-Aminomethyldihydrolipoylprotein + 5,6,7,8-Tetrahydrofolate => Dihydrolipolprotein + 5,10-Methylenetetrahydrofolate + Ammonium  (cytosol)
   Genes: g.3055.peg.62

5. homoserine dehydrogenase (NADH) (HSDx)
   L-homoserine + NAD+ <=> L-Aspartate 4-semialdehyde + H+ + NADH  (cytosol)
   Genes: 706433.3.peg.1888

6. homoserine dehydrogenase (NADPH) (HSDy), EC 1.1.1.3
   L-homoserine + NADP+ <=> L-Aspartate 4-semialdehyde + H+ + NADPH  (cytosol)
   Genes: 706433.3.peg.1888

7. homoserine kinase (HSK), EC 2.7.1.39
   ATP + L-homoserine => ADP + H+ + O-phosphonato-L-homoserine(2-)  (cytosol)
   Genes: 706433.3.peg.1886

8. Threonine Synthase (THRS), EC 4.2.3.1
   H2O + O-phosphonato-L-homoserine(2-) => phosphate + L-threonine  (cytosol)
   Genes: 706433.3.peg.1887

9. Threonine aldolase (THRAi)
   L-threonine => acetaldehyde + Glycine  (cytosol)
   Genes: 706433.3.peg.1793

10. L-Threonine Deaminase (THRD_L), EC 4.3.1.19
   L-threonine => 2-Oxobutanoate + Ammonium  (cytosol)

11. Phosphoserine Phosphatase (L-Serine) (PSP_L), EC 3.1.3.3
   H2O + O-Phospho-L-serine => phosphate + L-serine  (cytosol)
   Genes: 706433.3.peg.1315 or 706433.3.peg.372

Genes: 706433.3.peg.1890, 706433.3.peg.1889, g.3055.peg.939, g.3055.peg.178, g.3055.peg.654, g.3055.peg.62, 706433.3.peg.1888, 706433.3.peg.1886, 706433.3.peg.1315, 706433.3.peg.372, 706433.3.peg.1793, 706433.3.peg.1887